Pathway: Chloroalkane and chloroalkene degradation - Bifidobacterium breve JCM 7019
KEGG pathway bbrc00625
Organism: Bifidobacterium breve JCM 7019 (Prokaryotes > Bacteria > Actinomycetota > Bifidobacterium)
The steps and any description are KEGG's general ones. This genome's genes are matched to them by orthology.
Class: Metabolism > Xenobiotics biodegradation and metabolism

## Reactions
  Chloroacetaldehyde => Chloroacetic acid. Chloroacetaldehyde + NAD+ + H2O <=> Chloroacetic acid + NADH + H+ (R05286, EC 1.2.1.3). Catalysed by aldehyde dehydrogenase (NAD+): B7019_0534.
  trans-3-Chloro-2-propene-1-ol => trans-3-Chloroallyl aldehyde. trans-3-Chloro-2-propene-1-ol + NAD+ <=> trans-3-Chloroallyl aldehyde + NADH + H+ (R05233, EC 1.1.1.1). Catalysed by acetaldehyde dehydrogenase / alcohol dehydrogenase: B7019_1814.
  trans-3-Chloroallyl aldehyde => trans-3-Chloroacrylic acid. trans-3-Chloroallyl aldehyde + H2O <=> trans-3-Chloroacrylic acid + 2 H+ (R05237, EC 1.2.1.3). Catalysed by aldehyde dehydrogenase (NAD+): B7019_0534.
  cis-3-Chloro-2-propene-1-ol => cis-3-Chloroallyl aldehyde. cis-3-Chloro-2-propene-1-ol + NAD+ <=> cis-3-Chloroallyl aldehyde + NADH + H+ (R05234, EC 1.1.1.1). Catalysed by acetaldehyde dehydrogenase / alcohol dehydrogenase: B7019_1814.
  cis-3-Chloroallyl aldehyde => cis-3-Chloroacrylic acid. cis-3-Chloroallyl aldehyde + H2O <=> cis-3-Chloroacrylic acid + 2 H+ (R05238, EC 1.2.1.3). Catalysed by aldehyde dehydrogenase (NAD+): B7019_0534.
